A KEGG organism pathway
Organism: Kosakonia styphnolobii (Prokaryotes > Bacteria > Enterobacteria > Kosakonia)
Derived from the reference map by orthology, which does not show that the pathway is active here.
Only part of this genome's gene assignments is listed here.

Reactions:
  Sulfate => Adenylyl sulfate. ATP + Sulfate <=> Diphosphate + Adenylyl sulfate (R00529, EC 2.7.7.4). Catalysed by sulfate adenylyltransferase subunit 2: cysD (Q5705_16665).
  Adenylyl sulfate => 3'-Phosphoadenylyl sulfate. ATP + Adenylyl sulfate <=> ADP + 3'-Phosphoadenylyl sulfate (R00509, EC 2.7.1.25). Catalysed by adenylylsulfate kinase: cysC (Q5705_16655).
  Sulfite => Hydrogen sulfide. Hydrogen sulfide + 3 NADP+ + 3 H2O <=> Sulfite + 3 NADPH + 3 H+ (R00858, EC 1.8.1.2). Catalysed by sulfite reductase (NADPH) flavoprotein alpha-component: cysJ (Q5705_09065); sulfite reductase (NADPH) hemoprotein beta-component: cysI (Q5705_09070).

Name of this pathway: Sulfur cycle - Kosakonia styphnolobii
KEGG pathway ksy01320
Class: Pathway map

Sulfur is one of the six most common chemical elements CHNOPS that constitute living organisms. This map shows a biogeochemical cycle of sulfur compounds and how different microorganisms are responsible for chemical transformations under different environments including atmospheric, hydrospheric and lithospheric environments. Details of chemical reactions and responsible enzymes are shown in map00920 for Sulfur metabolism. Here chemical transformations are represented by KEGG modules, including sulfur reduction from elemental sulfur to hydrogen sulfide by sulfur-reducing bacteria and archaea, sulfide oxidation from hydrogen sulfide to elemental sulfur by sulfur-oxidizing phototrophs, sulfur oxidataion from thiosulfate to sulfate by sulfur-oxidizing chemotrophs, dissimilatory sulfate reduction by sulfate-reducing bacteria and archaea, and assimilatory sulfate reduction by both prokaryotes and eukaryotes excluding animals.
